One subsystem of NbombycisCQ1 (maureencarey/paradigm), a genome-scale metabolic model of an organism or community that the file does not name: 3 reactions and 2 genes.
The model file names no subsystems; reactions are grouped by the subsystem or pathway that their identifiers have in BiGG, VMH, KEGG or MetaCyc, so a group may be only a fragment of its pathway.

1. Imidazoleglycerol-phosphate dehydratase, EC 4.2.1.19
   D-erythro-1-(Imidazol-4-yl)glycerol 3-phosphate => H2O + 3-(Imidazol-4-yl)-2-oxopropyl phosphate  (cytosol)
   Genes: NBO_160g0001-t26_1-p1

2. Histidinol-phosphatase, EC 3.1.3.15
   H2O + L-Histidinol phosphate => L-Histidinol + Phosphate  (cytosol)
   Genes: NBO_160g0001-t26_1-p1

3. Histidinol dehydrogenase, EC 1.1.1.23
   H2O + L-Histidinol + 2 NAD+ => 3 H+ + L-Histidine + 2 NADH  (cytosol)
   Genes: NBO_160g0002-t26_1-p1

Subsystem: Histidine metabolism